Model Exported from COBRA Toolbox (emilpaulitz/PCM): MetaCyc:glyoxylate cycle
Organism: an organism or community that the file does not name
3 reactions and 2 genes.

1. (S)-malate:NAD+ oxidoreductase, EC 1.1.1.37
   NAD+ + Malate <-> NADH + Oxaloacetate + H+, proton  (chloroplast)
   Genes: ATSus_1_3G43540

2. acetyl-CoA:oxaloacetate C-acetyltransferase (thioester-hydrolysing), EC 2.3.3.1, 2.3.3.3, 2.3.3.5, 2.3.3.16
   H2O, water + [FA0705] CoA 2:0 [Acetyl coenzyme A] + Oxaloacetate -> CoA + H+, proton + Citrate  (chloroplast)

3. citrate hydro-lyase (cis-aconitate-forming), EC 4.2.1.3
   Citrate <-> H2O, water + cis-Aconitate  (chloroplast)
   Genes: ATSus_1_2G13760

Genes: ATSus_1_3G43540, ATSus_1_2G13760